A KEGG organism pathway
Organism: Clostridium sp. OS1-26 (Prokaryotes > Bacteria > Clostridia > Clostridium)
Genes are placed on KEGG's reference pathway by orthology. The organism may not use every step.
Only part of this genome's gene assignments is listed here. (part 2 of 2)

Further reactions
- Indoleglycerol phosphate <=> L-Tryptophan. L-Serine + Indoleglycerol phosphate <=> L-Tryptophan + D-Glyceraldehyde 3-phosphate + H2O (R02722, EC 4.2.1.20). Catalysed by tryptophan synthase alpha chain: trpA.
- 3-Methyl-2-oxobutanoic acid <=> 2-Dehydropantoate. 5,10-Methylenetetrahydrofolate + 3-Methyl-2-oxobutanoic acid + H2O <=> Tetrahydrofolate + 2-Dehydropantoate (R01226, EC 2.1.2.11). Catalysed by 3-methyl-2-oxobutanoate hydroxymethyltransferase: panB (RCG18_11785), panB (RCG18_19560).
- (R)-Pantoate + beta-Alanine <=> Pantothenate. ATP + (R)-Pantoate + beta-Alanine <=> AMP + Diphosphate + Pantothenate (R02473, EC 6.3.2.1). Catalysed by pantoate--beta-alanine ligase: panC (RCG18_19565).
- L-Homoserine <=> O-Phospho-L-homoserine. ATP + L-Homoserine <=> ADP + O-Phospho-L-homoserine (R01771, EC 2.7.1.39). Catalysed by homoserine kinase: thrB (RCG18_11995), thrB (RCG18_14055).
- dTDP-glucose <=> dTDP-4-oxo-6-deoxy-D-glucose. dTDP-glucose <=> dTDP-4-oxo-6-deoxy-D-glucose + H2O (R06513, EC 4.2.1.46). Catalysed by dTDP-glucose 4,6-dehydratase: rfbB (RCG18_03435), rfbB (RCG18_09380).
- Chorismate <=> Prephenate (R01715, EC 5.4.99.5). Catalysed by chorismate mutase: aroH (RCG18_27875).
- Phenylpyruvate <=> L-Phenylalanine. L-Phenylalanine + 2-Oxoglutarate <=> Phenylpyruvate + L-Glutamate (R00694, EC 2.6.1.1, 2.6.1.9). Catalysed by aspartate aminotransferase: RCG18_25890; histidinol-phosphate aminotransferase: hisC; aspartate aminotransferase: RCG18_25730.
- alpha-Isopropylmalate <=> 2-Isopropylmaleate. alpha-Isopropylmalate <=> 2-Isopropylmaleate + H2O (R03968, EC 4.2.1.33). Catalysed by 3-isopropylmalate/(R)-2-methylmalate dehydratase large subunit: leuC (RCG18_17105).
- (2R,3S)-3-Isopropylmalate <=> 2-Isopropylmaleate. (2R,3S)-3-Isopropylmalate <=> 2-Isopropylmaleate + H2O (R04001, EC 4.2.1.33). Catalysed by 3-isopropylmalate/(R)-2-methylmalate dehydratase large subunit: leuC.
- (2R,3S)-3-Isopropylmalate <=> (2S)-2-Isopropyl-3-oxosuccinate. (2R,3S)-3-Isopropylmalate + NAD+ <=> (2S)-2-Isopropyl-3-oxosuccinate + NADH + H+ (R04426, EC 1.1.1.85). Catalysed by 3-isopropylmalate dehydrogenase: leuB (RCG18_17115).
- L-Ornithine <=> D-Ornithine (R00672, EC 5.1.1.12). Catalysed by ornithine racemase: orr (RCG18_00060).
- Acyl-carrier protein + Malonyl-CoA <=> Malonyl-[acyl-carrier protein]. Malonyl-CoA + Acyl-carrier protein <=> CoA + Malonyl-[acyl-carrier protein] (R01626, EC 2.3.1.39). Catalysed by [acyl-carrier-protein] S-malonyltransferase: fabD (RCG18_06870).
- Acetyl-CoA <=> Malonyl-CoA. ATP + Acetyl-CoA + HCO3- <=> ADP + Orthophosphate + Malonyl-CoA (R00742, EC 6.4.1.2). Catalysed by acetyl-CoA carboxylase, biotin carboxylase subunit: RCG18_06845; acetyl-CoA carboxylase carboxyl transferase subunit beta: accD (RCG18_06840); acetyl-CoA carboxylase biotin carboxyl carrier protein: accB (RCG18_06855).
- Malonyl-CoA <=> Dodecanoyl-[acyl-carrier protein]. Malonyl-CoA + Acetyl-CoA <=> Dodecanoyl-[acyl-carrier protein] (R11671). Catalysed by [acyl-carrier-protein] S-malonyltransferase: fabD.
- L-Aspartate <=> Oxaloacetate. L-Aspartate + 2-Oxoglutarate <=> Oxaloacetate + L-Glutamate (R00355, EC 2.6.1.1). Catalysed by aspartate aminotransferase: RCG18_25890; aspartate aminotransferase: RCG18_25730.
- Oxaloacetate <=> Phosphoenolpyruvate. ATP + Oxaloacetate <=> ADP + Phosphoenolpyruvate + CO2 (R00341, EC 4.1.1.49). Catalysed by phosphoenolpyruvate carboxykinase (ATP): pckA (RCG18_09625).
- Phosphoenolpyruvate + Glycerone <=> Pyruvate + Glycerone phosphate (R01012, EC 2.7.1.121). Catalysed by phosphoenolpyruvate---glycerone phosphotransferase subunit DhaK: dhaK (RCG18_12975).
- Pyruvate <=> Phosphoenolpyruvate. ATP + Pyruvate <=> ADP + Phosphoenolpyruvate (R00200, EC 2.7.1.40). Catalysed by pyruvate kinase: pyk (RCG18_05385), pyk (RCG18_14765), pyk (RCG18_16590).
- Pyruvate <=> Acetyl-CoA. Pyruvate + CoA + NAD+ <=> Acetyl-CoA + CO2 + NADH + H+ (R00209, EC 1.2.1.104). Catalysed by dihydrolipoyl dehydrogenase: lpdA.
- Pyruvate <=> Acetyl-CoA. 2 Reduced ferredoxin + Acetyl-CoA + CO2 + 2 H+ <=> 2 Oxidized ferredoxin + Pyruvate + CoA (R01196, EC 1.2.7.1, 1.2.7.11). Catalysed by 2-oxoglutarate/2-oxoacid ferredoxin oxidoreductase subunit beta: RCG18_05715; pyruvate-ferredoxin/flavodoxin oxidoreductase: nifJ (RCG18_01850).
- L-Tyrosine <=> 3-(4-Hydroxyphenyl)pyruvate. L-Tyrosine + 2-Oxoglutarate <=> 3-(4-Hydroxyphenyl)pyruvate + L-Glutamate (R00734, EC 2.6.1.1, 2.6.1.9). Catalysed by aspartate aminotransferase: RCG18_25890; histidinol-phosphate aminotransferase: hisC; aspartate aminotransferase: RCG18_25730.
- Dimethylallyl diphosphate <=> tRNA containing 6-isopentenyladenosine. Dimethylallyl diphosphate + tRNA adenine <=> Diphosphate + tRNA containing 6-isopentenyladenosine (R01122, EC 2.5.1.75). Catalysed by tRNA dimethylallyltransferase: miaA (RCG18_27815).
- 2-Oxoglutarate <=> Succinyl-CoA. 2 Reduced ferredoxin + Succinyl-CoA + CO2 + 2 H+ <=> 2 Oxidized ferredoxin + 2-Oxoglutarate + CoA (R01197, EC 1.2.7.11, 1.2.7.3). Catalysed by 2-oxoglutarate/2-oxoacid ferredoxin oxidoreductase subunit beta: RCG18_05715.
- 2-Oxoglutarate <=> Succinyl-CoA. 2-Oxoglutarate + CoA + NAD+ <=> Succinyl-CoA + CO2 + NADH + H+ (R08549, EC 1.2.1.105). Catalysed by dihydrolipoyl dehydrogenase: lpdA.
- N-Acetyl-L-glutamate <=> N-Acetyl-L-glutamate 5-phosphate. ATP + N-Acetyl-L-glutamate <=> ADP + N-Acetyl-L-glutamate 5-phosphate (R02649, EC 2.7.2.8). Catalysed by acetylglutamate kinase: argB (RCG18_00365).
- 3-Phospho-D-glycerate <=> 3-Phosphonooxypyruvate. 3-Phospho-D-glycerate + NAD+ <=> 3-Phosphonooxypyruvate + NADH + H+ (R01513, EC 1.1.1.95). Catalysed by D-3-phosphoglycerate dehydrogenase / 2-oxoglutarate reductase: RCG18_07420.
- L-Serine <=> Pyruvate. L-Serine <=> Pyruvate + Ammonia (R00220, EC 4.3.1.19). Catalysed by threonine dehydratase: ilvA (RCG18_04530).
- L-Cystathionine <=> L-Homocysteine. L-Cystathionine + H2O <=> L-Homocysteine + Ammonia + Pyruvate (R01286, EC 4.4.1.13). Catalysed by cysteine-S-conjugate beta-lyase: RCG18_09445, RCG18_11450.
- 2-(2'-Methylthio)ethylmalic acid <=> 3-(2'-Methylthio)ethylmalic acid (R08620, EC 4.2.1.170). Catalysed by 3-isopropylmalate/(R)-2-methylmalate dehydratase large subunit: leuC.
- 2-Phospho-D-glycerate <=> 3-Phospho-D-glycerate (R01518, EC 5.4.2.12). Catalysed by 2,3-bisphosphoglycerate-independent phosphoglycerate mutase: gpmI (RCG18_08675); 2,3-bisphosphoglycerate-independent phosphoglycerate mutase: apgM (RCG18_14760).
- Ammonia <=> L-Glutamine. L-Glutamine + H2O <=> L-Glutamate + Ammonia (R00256, EC 3.5.1.2). Catalysed by glutaminase: glsA (RCG18_02930).
- L-Proline <=> (S)-1-Pyrroline-5-carboxylate. L-Proline + NAD+ <=> (S)-1-Pyrroline-5-carboxylate + NADH + H+ (R01248, EC 1.5.1.2). Catalysed by pyrroline-5-carboxylate reductase: proC (RCG18_04935), proC (RCG18_10860), proC (RCG18_16910).
- L-Proline <=> (S)-1-Pyrroline-5-carboxylate. L-Proline + NADP+ <=> (S)-1-Pyrroline-5-carboxylate + NADPH + H+ (R01251, EC 1.5.1.2). Catalysed by pyrroline-5-carboxylate reductase: proC.
- ATP + Glycerol <=> ADP + sn-Glycerol 3-phosphate (R00847, EC 2.7.1.30). Catalysed by glycerol kinase: glpK (RCG18_01900).
- ADP <=> ATP. ATP + H2O <=> ADP + Orthophosphate (R00086, EC 3.6.1.15). Catalysed by nucleoside-triphosphatase: RCG18_14330.
- CDP-diacylglycerol <=> Phosphatidylserine. CDP-diacylglycerol + L-Serine <=> CMP + Phosphatidylserine (R01800, EC 2.7.8.8). Catalysed by CDP-diacylglycerol---serine O-phosphatidyltransferase: pssA (RCG18_08500), pssA (RCG18_15245).
- ADP <=> ATP. ATP + NDP <=> ADP + Nucleoside triphosphate (R00331, EC 2.7.4.6). Catalysed by nucleoside-diphosphate kinase: ndk (RCG18_20750).
- S-Adenosylmethioninamine + Putrescine <=> Spermidine. S-Adenosylmethioninamine + Putrescine <=> 5'-Methylthioadenosine + Spermidine (R01920, EC 2.5.1.16). Catalysed by spermidine synthase: speE (RCG18_03265).
- sn-Glycerol 3-phosphate <=> Glycerone phosphate. sn-Glycerol 3-phosphate + NAD+ <=> Glycerone phosphate + NADH + H+ (R00842, EC 1.1.1.94). Catalysed by glycerol-3-phosphate dehydrogenase (NAD(P)+): RCG18_28630.
- sn-Glycerol 3-phosphate <=> Glycerone phosphate. sn-Glycerol 3-phosphate + NADP+ <=> Glycerone phosphate + NADPH + H+ (R00844, EC 1.1.1.94). Catalysed by glycerol-3-phosphate dehydrogenase (NAD(P)+): RCG18_28630.
- sn-Glycerol 3-phosphate <=> 1-Acyl-sn-glycerol 3-phosphate. Acyl phosphate + sn-Glycerol 3-phosphate <=> 1-Acyl-sn-glycerol 3-phosphate + Orthophosphate (R12241, EC 2.3.1.275). Catalysed by acyl phosphate:glycerol-3-phosphate acyltransferase: plsY (RCG18_16790).
- D-Ribulose 5-phosphate <=> D-Xylulose 5-phosphate (R01529, EC 5.1.3.1). Catalysed by ribulose-phosphate 3-epimerase: rpe (RCG18_28545).
- D-Fructose 6-phosphate <=> D-Fructose 1,6-bisphosphate. ATP + D-Fructose 6-phosphate <=> ADP + D-Fructose 1,6-bisphosphate (R00756, EC 2.7.1.11). Catalysed by 6-phosphofructokinase 1: pfkA (RCG18_05390).
- D-Fructose 1,6-bisphosphate <=> Glycerone phosphate + D-Glyceraldehyde 3-phosphate (R01068, EC 4.1.2.13). Catalysed by fructose-bisphosphate aldolase, class II: fba (RCG18_08450).
- D-Glyceraldehyde 3-phosphate <=> Glycerone phosphate (R01015, EC 5.3.1.1). Catalysed by triosephosphate isomerase (TIM): tpiA (RCG18_08670).
- D-Glyceraldehyde 3-phosphate <=> 3-Phospho-D-glyceroyl phosphate. D-Glyceraldehyde 3-phosphate + Orthophosphate + NAD+ <=> 3-Phospho-D-glyceroyl phosphate + NADH + H+ (R01061, EC 1.2.1.12, 1.2.1.59). Catalysed by glyceraldehyde 3-phosphate dehydrogenase (phosphorylating): gap (RCG18_08660); glyceraldehyde-3-phosphate dehydrogenase (NAD(P)+) (phosphorylating): gap (RCG18_25295).
- D-Glyceraldehyde 3-phosphate <=> 3-Phospho-D-glyceroyl phosphate. D-Glyceraldehyde 3-phosphate + Orthophosphate + NADP+ <=> 3-Phospho-D-glyceroyl phosphate + NADPH + H+ (R01063, EC 1.2.1.59). Catalysed by glyceraldehyde-3-phosphate dehydrogenase (NAD(P)+) (phosphorylating): gap.
- D-Ribose 5-phosphate <=> D-Ribulose 5-phosphate (R01056, EC 5.3.1.6). Catalysed by ribose 5-phosphate isomerase B: rpiB (RCG18_08165).
- D-Glyceraldehyde 3-phosphate + Sedoheptulose 7-phosphate <=> D-Erythrose 4-phosphate + D-Fructose 6-phosphate. Sedoheptulose 7-phosphate + D-Glyceraldehyde 3-phosphate <=> D-Erythrose 4-phosphate + D-Fructose 6-phosphate (R08575, EC 2.2.1.2). Catalysed by transaldolase: fsa (RCG18_07630).
- D-Fructose 6-phosphate <=> D-Fructose 1,6-bisphosphate. D-Fructose 1,6-bisphosphate + H2O <=> D-Fructose 6-phosphate + Orthophosphate (R00762, EC 3.1.3.11). Catalysed by fructose-1,6-bisphosphatase II: glpX (RCG18_22020).
- 2-Oxoadipate <=> Glutaryl-CoA. 2-Oxoadipate + CoA + NAD+ <=> Glutaryl-CoA + CO2 + NADH + H+ (R01933, EC 1.2.1.-). Catalysed by dihydrolipoyl dehydrogenase: lpdA.
- Indole <=> L-Tryptophan. L-Serine + Indole <=> L-Tryptophan + H2O (R00674, EC 4.2.1.20). Catalysed by tryptophan synthase alpha chain: trpA.
- S-Adenosyl-L-methionine <=> S-Adenosylmethioninamine. S-Adenosyl-L-methionine + H+ <=> S-Adenosylmethioninamine + CO2 (R00178, EC 4.1.1.50). Catalysed by S-adenosylmethionine decarboxylase: speD (RCG18_27860).
- alpha-D-Glucose 6-phosphate <=> beta-D-Glucose 6-phosphate (R02739, EC 5.3.1.9). Catalysed by glucose-6-phosphate isomerase: RCG18_04745.
- alpha-D-Glucose 6-phosphate <=> beta-D-Fructose 6-phosphate (R02740, EC 5.3.1.9). Catalysed by glucose-6-phosphate isomerase: RCG18_04745.
- alpha-D-Glucose 6-phosphate <=> D-Fructose 6-phosphate (R13199, EC 5.3.1.9). Catalysed by glucose-6-phosphate isomerase: RCG18_04745.
- D-Glucose 6-phosphate <=> D-Glucose. ATP + D-Glucose <=> ADP + D-Glucose 6-phosphate (R00299, EC 2.7.1.2). Catalysed by glucokinase: RCG18_12345, RCG18_17665.
- D-Glucose 6-phosphate <=> D-Fructose 6-phosphate (R00771, EC 5.3.1.9). Catalysed by glucose-6-phosphate isomerase: RCG18_04745.
- Starch <=> D-Glucose 1-phosphate. Starch + Orthophosphate <=> Amylose + D-Glucose 1-phosphate (R02111, EC 2.4.1.1). Catalysed by 4-alpha-glucanotransferase: malQ (RCG18_27230); pullulanase: pulA (RCG18_04730).
- L-Homoserine <=> O-Succinyl-L-homoserine. Succinyl-CoA + L-Homoserine <=> CoA + O-Succinyl-L-homoserine (R01777, EC 2.3.1.46). Catalysed by homoserine O-succinyltransferase/O-acetyltransferase: metA (RCG18_11130).
- L-Threonine <=> 2-Oxobutanoate. L-Threonine <=> 2-Oxobutanoate + Ammonia (R00996, EC 4.3.1.19). Catalysed by threonine dehydratase: ilvA.
- IMP <=> Xanthosine 5'-phosphate. IMP + NAD+ + H2O <=> Xanthosine 5'-phosphate + NADH + H+ (R01130, EC 1.1.1.205). Catalysed by IMP dehydrogenase: guaB (RCG18_04760).
- Xanthosine 5'-phosphate <=> Xanthine. Xanthosine 5'-phosphate + Diphosphate <=> Xanthine + 5-Phospho-alpha-D-ribose 1-diphosphate (R02142, EC 2.4.2.8). Catalysed by hypoxanthine phosphoribosyltransferase: hpt (RCG18_03240), hpt (RCG18_06350).
- Xanthosine 5'-phosphate <=> Xanthosine. Xanthosine 5'-phosphate + H2O <=> Xanthosine + Orthophosphate (R02719, EC 3.1.3.5). Catalysed by 5'/3'-nucleotidase: surE (RCG18_10135).
- Xanthosine <=> Xanthine. Xanthosine + Orthophosphate <=> Xanthine + alpha-D-Ribose 1-phosphate (R02297, EC 2.4.2.1). Catalysed by purine-nucleoside phosphorylase: deoD (RCG18_26955).
- L-Asparagine <=> L-Aspartate. ATP + L-Aspartate + Ammonia <=> AMP + Diphosphate + L-Asparagine (R00483, EC 6.3.1.1). Catalysed by aspartate--ammonia ligase: asnA (RCG18_25850).
- Sulfate <=> Adenylyl sulfate. ATP + Sulfate <=> Diphosphate + Adenylyl sulfate (R00529, EC 2.7.7.4). Catalysed by sulfate adenylyltransferase subunit 1: RCG18_09135; sulfate adenylyltransferase subunit 2: cysD (RCG18_20890).
- L-Asparagine <=> L-Aspartate. ATP + L-Aspartate + L-Glutamine + H2O <=> AMP + Diphosphate + L-Asparagine + L-Glutamate (R00578, EC 6.3.5.4). Catalysed by asparagine synthase (glutamine-hydrolysing): asnB (RCG18_10680).
- Ethanol <=> Acetaldehyde. Ethanol + NAD+ <=> Acetaldehyde + NADH + H+ (R00754, EC 1.1.1.1). Catalysed by acetaldehyde dehydrogenase / alcohol dehydrogenase: adhE (RCG18_09650), adhE (RCG18_12160).
- 5-Phosphoribosylamine <=> 5-Phospho-alpha-D-ribose 1-diphosphate. 5-Phosphoribosylamine + Diphosphate + L-Glutamate <=> L-Glutamine + 5-Phospho-alpha-D-ribose 1-diphosphate + H2O (R01072, EC 2.4.2.14). Catalysed by amidophosphoribosyltransferase: purF (RCG18_02125), purF (RCG18_23210).
- Butanoyl-CoA <=> Crotonoyl-CoA. Butanoyl-CoA + FAD <=> FADH2 + Crotonoyl-CoA (R01175, EC 1.3.8.1). Catalysed by butyryl-CoA dehydrogenase: RCG18_11305.
- beta-D-Glucose <=> beta-D-Glucose 6-phosphate. ATP + beta-D-Glucose <=> ADP + beta-D-Glucose 6-phosphate (R01600, EC 2.7.1.2). Catalysed by glucokinase: RCG18_12345, RCG18_17665.
- Apo-[acyl-carrier protein] <=> Acyl-carrier protein. CoA + Apo-[acyl-carrier protein] <=> Adenosine 3',5'-bisphosphate + Acyl-carrier protein (R01625, EC 2.7.8.7). Catalysed by holo-[acyl-carrier protein] synthase: acpS (RCG18_05530).
- alpha-D-Glucose <=> alpha-D-Glucose 6-phosphate. ATP + alpha-D-Glucose <=> ADP + alpha-D-Glucose 6-phosphate (R01786, EC 2.7.1.2). Catalysed by glucokinase: RCG18_12345, RCG18_17665.
- N-Acetylornithine <=> N-Acetyl-L-glutamate 5-semialdehyde. N-Acetylornithine + 2-Oxoglutarate <=> N-Acetyl-L-glutamate 5-semialdehyde + L-Glutamate (R02283, EC 2.6.1.11). Catalysed by acetylornithine/N-succinyldiaminopimelate aminotransferase: RCG18_26995.
- (S)-2-Methylbutanoyl-CoA <=> 2-Methylbut-2-enoyl-CoA. (S)-2-Methylbutanoyl-CoA + Acceptor <=> 2-Methylbut-2-enoyl-CoA + Reduced acceptor (R03172, EC 1.3.8.1). Catalysed by butyryl-CoA dehydrogenase: RCG18_11305.
- 5-Phosphoribosylamine <=> 5'-Phosphoribosylglycinamide. ATP + 5-Phosphoribosylamine + Glycine <=> ADP + Orthophosphate + 5'-Phosphoribosylglycinamide (R04144, EC 6.3.4.13). Catalysed by phosphoribosylamine---glycine ligase: purD (RCG18_02105).
- 5'-Phosphoribosylglycinamide <=> 5'-Phosphoribosyl-N-formylglycinamide. 10-Formyltetrahydrofolate + 5'-Phosphoribosylglycinamide <=> Tetrahydrofolate + 5'-Phosphoribosyl-N-formylglycinamide (R04325, EC 2.1.2.2). Catalysed by phosphoribosylglycinamide formyltransferase 1: purN (RCG18_02115).
- 5'-Phosphoribosyl-N-formylglycinamide <=> 2-(Formamido)-N1-(5'-phosphoribosyl)acetamidine. ATP + 5'-Phosphoribosyl-N-formylglycinamide + L-Glutamine + H2O <=> ADP + Orthophosphate + 2-(Formamido)-N1-(5'-phosphoribosyl)acetamidine + L-Glutamate (R04463, EC 6.3.5.3). Catalysed by phosphoribosylformylglycinamidine synthase: RCG18_00395.
- 2-(Formamido)-N1-(5'-phosphoribosyl)acetamidine <=> Aminoimidazole ribotide. ATP + 2-(Formamido)-N1-(5'-phosphoribosyl)acetamidine <=> ADP + Orthophosphate + Aminoimidazole ribotide (R04208, EC 6.3.3.1). Catalysed by phosphoribosylformylglycinamidine cyclo-ligase: purM (RCG18_02120).
- 5-Carboxyamino-1-(5-phospho-D-ribosyl)imidazole <=> 1-(5-Phospho-D-ribosyl)-5-amino-4-imidazolecarboxylate (R07405, EC 5.4.99.18). Catalysed by 5-(carboxyamino)imidazole ribonucleotide mutase: purE (RCG18_02135).
- 1-(5-Phospho-D-ribosyl)-5-amino-4-imidazolecarboxylate <=> 1-(5'-Phosphoribosyl)-5-amino-4-(N-succinocarboxamide)-imidazole. ATP + 1-(5-Phospho-D-ribosyl)-5-amino-4-imidazolecarboxylate + L-Aspartate <=> ADP + Orthophosphate + 1-(5'-Phosphoribosyl)-5-amino-4-(N-succinocarboxamide)-imidazole (R04591, EC 6.3.2.6). Catalysed by phosphoribosylaminoimidazole-succinocarboxamide synthase: RCG18_02130.
- 1-(5'-Phosphoribosyl)-5-amino-4-(N-succinocarboxamide)-imidazole <=> 1-(5'-Phosphoribosyl)-5-amino-4-imidazolecarboxamide. 1-(5'-Phosphoribosyl)-5-amino-4-(N-succinocarboxamide)-imidazole <=> Fumarate + 1-(5'-Phosphoribosyl)-5-amino-4-imidazolecarboxamide (R04559, EC 4.3.2.2). Catalysed by adenylosuccinate lyase: purB (RCG18_28140).
- UDP-glucose <=> D-Glucose 1-phosphate. UTP + D-Glucose 1-phosphate <=> Diphosphate + UDP-glucose (R00289, EC 2.7.7.9). Catalysed by UTP--glucose-1-phosphate uridylyltransferase: galU (RCG18_03375), galU (RCG18_20235).
- Enzyme N6-(dihydrolipoyl)lysine + NAD+ <=> Enzyme N6-(lipoyl)lysine + NADH + H+ (R07618, EC 1.8.1.4). Catalysed by dihydrolipoyl dehydrogenase: lpdA.

Other genes on the map
- ppdK (RCG18_02295): pyruvate, orthophosphate dikinase [K01006; EC 2.7.9.1]
- plsX (RCG18_28460): phosphate acyltransferase [K03621; EC 2.3.1.274]

This pathway is Biosynthesis of secondary metabolites - Clostridium sp. OS1-26.
KEGG pathway cloo01110

Modules complete in this genome
- Lysine biosynthesis, DAP aminotransferase pathway, aspartate => lysine (M00527)
- Valine/isoleucine biosynthesis, pyruvate => valine / 2-oxobutanoate => isoleucine (M00019)
- Cysteine biosynthesis, serine => cysteine (M00021)
- Histidine biosynthesis, PRPP => histidine (M00026)
- Heme biosynthesis, archaea, siroheme => heme (M00847)
